bin_19_unicycler (gzampieri/coco_paper): Nucleotide Metabolism
Organism: an organism or community that the file does not name
4 reactions and 4 genes.
The model file names no subsystems; reactions are grouped by the subsystem or pathway that their identifiers have in BiGG, VMH, KEGG or MetaCyc, so a group may be only a fragment of its pathway.

- AMP + Inorganic triphosphate <-> ADP + Diphosphate in the cytosol. Adenylate kinase (Inorganic triphosphate) (EC 2.7.4.3), encoded by bin_19_unicycler__7_54.
- CMP + H+ + H2O -> Ammonium + UMP in the cytosol. CMP deaminase (EC 3.5.4.12), encoded by bin_19_unicycler__29_6.
- ATP + Ammonium + UTP -> ADP + CTP + 2 H+ + Phosphate in the cytosol. CTP synthase  NH3 (EC 6.3.4.2), encoded by bin_19_unicycler__1_58.
- H+ + H2O + 5-Methylcytosine <-> Ammonium + Thymine in the cytosol. 5-Methylcytosine aminohydrolase (EC 3.5.4.1), encoded by bin_19_unicycler__34_18.

Genes: bin_19_unicycler__7_54, bin_19_unicycler__29_6, bin_19_unicycler__1_58, bin_19_unicycler__34_18